O-glycan degradation in Streptococcus agalactiae MRI Z1 199
Subsystem of AGORA2 Streptococcus agalactiae MRI Z1 199, a genome-scale metabolic model of Streptococcus agalactiae MRI Z1 199, version 2.01. It holds 4 reactions and 1 gene.

reaction | equation | compartment | EC | gene rule | PMID
GD1b synthase | CMP-N-acetyl-beta-neuraminate(2-) + ganglioside GM1 <-> CMP + GD1b + H+ | cytosol | - | SAG0112_RS114790 | -
GD2 synthase | N-Acetyl-D-galactosaminyl-1,4-beta-N-acetylneuraminyl-2,3-alpha-D- galactosyl-1,4-beta-D-glucosylceramide + CMP-N-acetyl-beta-neuraminate(2-) <-> CMP + GD2 + H+ | cytosol | - | SAG0112_RS114790 | -
GQ1 synthase | CMP-N-acetyl-beta-neuraminate(2-) + GT1a <-> CMP + GQ1 + H+ | cytosol | - | SAG0112_RS114790 | -
GT1b synthase | CMP-N-acetyl-beta-neuraminate(2-) + N-acetylneuraminosyl-D-galactosyl-N-acetyl-D-galactosaminyl-(N-acetylneuraminosyl)-D-galactosyl-D-glucosylceramide dianion <-> CMP + GT1b + H+ | cytosol | - | SAG0112_RS114790 | -